Pathway: Selenocompound metabolism - Bacillus sp. LM 4-2
KEGG pathway balm00450
Organism: Bacillus sp. LM 4-2 (Prokaryotes > Bacteria > Bacilli > Bacillus)
Genes are placed on KEGG's reference pathway by orthology. The organism may not use every step.
Class: Metabolism > Metabolism of other amino acids

Reactions
* L-Selenocysteine => L-Alanine + Hydrogen selenide. L-Selenocysteine + Reduced acceptor <=> Hydrogen selenide + L-Alanine + Acceptor (R03599, EC 4.4.1.16). Catalysed by cysteine desulfurase / selenocysteine lyase: BsLM_3266.
* Selenate => Adenylyl selenate. ATP + Selenate <=> Diphosphate + Adenylyl selenate (R04929, EC 2.7.7.4). Catalysed by sulfate adenylyltransferase: BsLM_1137, BsLM_1657.
* L-Selenocysteine => L-Selenocystathionine. O-Phosphorylhomoserine + L-Selenocysteine <=> L-Selenocystathionine + Orthophosphate (R04944, EC 2.5.1.48). Catalysed by cystathionine gamma-synthase: BsLM_1244.
* L-Selenocystathionine => Selenohomocysteine. L-Selenocystathionine + H2O <=> Selenohomocysteine + Ammonia + Pyruvate (R04941, EC 4.4.1.13). Catalysed by cysteine-S-conjugate beta-lyase: BsLM_1245; cysteine-S-conjugate beta-lyase: BsLM_3138.
* Selenohomocysteine => L-Selenomethionine. Selenohomocysteine + 5-Methyltetrahydropteroyltri-L-glutamate <=> L-Selenomethionine + Tetrahydropteroyltri-L-glutamate (R09365, EC 2.1.1.13, 2.1.1.14). Catalysed by 5-methyltetrahydropteroyltriglutamate--homocysteine methyltransferase: BsLM_1393; methionine synthase / methylenetetrahydrofolate reductase (NADH): BsLM_1146.
* L-Selenomethionine => Selenomethionyl-tRNA(Met). ATP + L-Selenomethionine + tRNA(Met) <=> AMP + Diphosphate + Selenomethionyl-tRNA(Met) (R04773, EC 6.1.1.10). Catalysed by methionyl-tRNA synthetase: BsLM_0042.
* L-Selenocysteine => L-Selenocystathionine. O-Succinyl-L-homoserine + L-Selenocysteine <=> L-Selenocystathionine + Succinate (R04946, EC 2.5.1.48). Catalysed by cystathionine gamma-synthase: BsLM_1244.
* Selenite => Hydrogen selenide. Hydrogen selenide + 3 NADP+ + 3 H2O <=> Selenite + 3 NADPH + 5 H+ (R03596, EC 1.8.1.9). Catalysed by thioredoxin reductase (NADPH): BsLM_3486.
* Methylselenic acid => Methaneselenol. 2 NADPH + 2 H+ + Methylselenic acid <=> 2 NADP+ + 2 H2O + Methaneselenol (R09372, EC 1.8.1.9). Catalysed by thioredoxin reductase (NADPH): BsLM_3486.
